Selenocompound metabolism in Raoultella ornithinolytica B6
Subsystem of Path2Models BMID000000142584, a genome-scale metabolic model of Raoultella ornithinolytica B6. It holds 11 reactions and 16 genes.
The model assigns no subsystems; reactions are grouped by the KEGG pathway of their KEGG reaction, so a group may be only a fragment of its pathway. Arrows are two-way because the pipeline did not curate directions.

1. Hydrogen selenide:NADP+ oxidoreductase, EC 1.8.1.2, 1.8.1.9
   2 H(+) + 3 H2O + 3 NADP(+) + hydrogen selenide <=> 5 H(+) + selenous acid + 3 NADPH  (intracellular)
   Genes: RORB6_10560
   KEGG R03596

2. selenite:reduced acceptor oxidoreductase, EC 1.97.1.9
   selenic acid + AH2 <=> selenous acid + H2O + an oxidized electron acceptor  (intracellular)
   Genes: RORB6_04785 or RORB6_05570
   KEGG R07229

3. L-selenocysteine selenide-lyase (L-alanine-forming), EC 4.4.1.16
   H(+) + L-alanine zwitterion + an oxidized electron acceptor + hydrogen selenide <=> AH2 + L-selenocysteine zwitterion  (intracellular)
   Genes: RORB6_04200
   KEGG R03599

4. ATP:selenide, water phosphotransferase, EC 2.7.9.3
   H2O + ATP + hydrogen selenide <=> H(+) + selenophosphate + AMP + phosphate  (intracellular)
   Genes: RORB6_08630
   KEGG R03595

5. selenophosphate:L-seryl-tRNASec selenium transferase, EC 2.9.1.1
   H(+) + phosphate + L-selenocysteinyl-tRNA(Sec) <=> selenophosphate + L-seryl-tRNA(Sec)  (intracellular)
   Genes: RORB6_16370 or RORB6_19560
   KEGG R08219

6. ATP:selenate adenylyltransferase, EC 2.7.7.4
   2 H(+) + selenic acid + ATP <=> 2 H(+) + diphosphate(3-) + adenosine 5'-phosphoselenate  (intracellular)
   Genes: RORB6_23735
   KEGG R04929

7. Selenomethionine:tRNAMet ligase (AMP-forming), EC 6.1.1.10
   diphosphate(3-) + AMP + Sem-tRNA(Met) <=> L-selenomethionine + ATP + tRNA(Met)  (intracellular)
   Genes: RORB6_01730
   KEGG R04773

8. 5-methyltetrahydropteroyltri-L-glutamate:L-selenohomocysteine Se-methyltransferase, EC 2.1.1.13, 2.1.1.14
   5 H(+) + L-selenomethionine + tetrahydropteroyltri-L-glutamate(4-) <=> 5 H(+) + selenohomocysteine + 5-methyltetrahydropteroyltri-L-glutamate(4-)  (intracellular)
   Genes: RORB6_05785 or RORB6_08885 or RORB6_17455 or RORB6_17760
   KEGG R09365

9. Selenocystathionine L-homocysteine-lyase (deaminating), EC 4.4.1.8
   2 H(+) + NH4(+) + pyruvate + selenohomocysteine <=> 2 H(+) + L-selenocystathionine + H2O  (intracellular)
   Genes: RORB6_05185 or RORB6_15620 or RORB6_22185
   KEGG R04941

10. Se-methyl-L-selenocysteine methaneselenol-lyase (deaminating; pyruvate-forming), EC 4.4.1.16
   H2O + Se-methyl-L-selenocysteine zwitterion <=> NH4(+) + pyruvate + methylselenol  (intracellular)
   Genes: RORB6_04200
   KEGG R09366

11. methaneselenol:NADP+ oxidoreductase, EC 1.8.1.9
   2 H2O + 2 NADP(+) + methylselenol <=> 2 H(+) + Methylselenic acid + 2 NADPH  (intracellular)
   Genes: RORB6_10560
   KEGG R09372